Pathway: Steroid degradation - Bacillus pumilus MTCC B6033
KEGG pathway bpum00984
Organism: Bacillus pumilus MTCC B6033 (Prokaryotes > Bacteria > Bacilli > Bacillus)
Derived from the reference map by orthology, which does not show that the pathway is active here.
Only part of this genome's gene assignments is listed here.
Class: Metabolism > Xenobiotics biodegradation and metabolism

Reactions
- 3-[(3aS,4S,5R,7aS)-5-Hydroxy-7a-methyl-1-oxooctahydro-1H-inden-4-yl]-3-oxopropanoyl-CoA => Acetyl-CoA + (3aS,4S,5R,7aS)-5-Hydroxy-7a-methyl-1-oxooctahydro-1H-indene-4-carboxyl-CoA. 3-[(3aS,4S,5R,7aS)-5-Hydroxy-7a-methyl-1-oxooctahydro-1H-inden-4-yl]-3-oxopropanoyl-CoA + CoA <=> (3aS,4S,5R,7aS)-5-Hydroxy-7a-methyl-1-oxooctahydro-1H-indene-4-carboxyl-CoA + Acetyl-CoA (R13479, EC 2.3.1.16). Catalysed by acetyl-CoA acyltransferase: BW16_15890.
- 9-Carboxy-6-methyl-3,7-dioxononanoyl-CoA => Acetyl-CoA + 7-Carboxy-4-methyl-5-oxoheptanoyl-CoA. 9-Carboxy-6-methyl-3,7-dioxononanoyl-CoA + CoA <=> 7-Carboxy-4-methyl-5-oxoheptanoyl-CoA + Acetyl-CoA (R13483, EC 2.3.1.16). Catalysed by acetyl-CoA acyltransferase: BW16_15890.
- 3,24-Dioxocholest-4-en-26-oyl-CoA => Propanoyl-CoA + 3-Oxochol-4-en-24-oyl-CoA. 3,24-Dioxocholest-4-en-26-oyl-CoA + CoA <=> 3-Oxochol-4-en-24-oyl-CoA + Propanoyl-CoA (R13467, EC 2.3.1.16). Catalysed by acetyl-CoA acyltransferase: BW16_15890.
- 3,22-Dioxochol-4-en-24-oyl-CoA => Acetyl-CoA + 3-Oxopregnene-20-carboxyl-CoA. 3,22-Dioxochol-4-en-24-oyl-CoA + CoA <=> 3-Oxopregnene-20-carboxyl-CoA + Acetyl-CoA (R13471, EC 2.3.1.16). Catalysed by acetyl-CoA acyltransferase: BW16_15890.
